# De Novo Triacylglycerol Biosynthesis TG(22:4(7Z,10Z,13Z,16Z)/14:1(9Z)/20:5(5Z,8Z,11Z,14Z,17Z)) (PW159188)

Organism: Bos taurus
Category: Metabolic
Propagated by homology from PW026155

## Description
A triglyceride (TG, triacylglycerol, TAG, or triacylglyceride) is an ester derived from glycerol and three fatty acids. Triglycerides are the main constituents of body fat in humans and other animals, as well as vegetable fat. They are also present in the blood to enable the bidirectional transference of adipose fat and blood glucose from the liver, and are a major component of human skin oils. (Wikipedia) De novo biosynthesis of triglycerides is also known as the phosphatidic acid pathway, and it is mainly associated with the liver and adipose tissue. All membrane-localized enzymes are coloured dark green in the image. First, dihydroxyacetone phosphate (or glycerone phosphate) from glycolysis is used by the cytosolic enzyme glycerol-3-phosphate dehydrogenase [NAD(+)] to synthesize sn-glycerol 3-phosphate. Second, the mitochondrial outer membrane enzyme glycerol-3-phosphate acyltransferase esterifies an acyl-group to the sn-1 position of sn-glycerol 3-phosphate to form 1-acyl-sn-glycerol 3-phosphate (lysophosphatidic acid or LPA). The next three steps are localized to the endoplasmic reticulum membrane. The enzyme 1-acyl-sn-glycerol-3-phosphate acyltransferase converts LPA into phosphatidic acid (1,2-diacyl-sn-glycerol 3-phosphate) by esterifying an acyl-group to the sn-2 position of the glycerol backbone. Next, magnesium-dependent phosphatidate phosphatase catalyzes the conversion of phosphatidic acid into diacylglycerol. Last, the enzyme diacylglycerol O-acyltransferase synthesizes triacylglycerol from diacylglycerol and a fatty acyl-CoA.

## Reactions among these elements
1. Dihydroxyacetone phosphate + NADH => Glycerol 3-phosphate + NAD; enzyme: Glycerol-3-phosphate dehydrogenase [NAD(+)], cytoplasmic (GPD1)
2. Adrenoyl-CoA + Glycerol 3-phosphate => Coenzyme A + LysoPA(22:4(7Z,10Z,13Z,16Z)/0:0); enzyme: Glycerol-3-phosphate acyltransferase (GNPAT)
3. LysoPA(22:4(7Z,10Z,13Z,16Z)/0:0) + Myristoleoyl-CoA => Coenzyme A + PA(22:4(7Z,10Z,13Z,16Z)/14:1(9Z)); enzyme: 1-Acyl-sn-glycerol-3-phosphate acyltransferase
4. PA(22:4(7Z,10Z,13Z,16Z)/14:1(9Z)) + Water => DG(22:4(7Z,10Z,13Z,16Z)/14:1(9Z)/0:0) + Phosphate; enzyme: Phosphatidate phosphatase
5. DG(22:4(7Z,10Z,13Z,16Z)/14:1(9Z)/0:0) + Eicosapentaenoyl-CoA => TG(22:4(7Z,10Z,13Z,16Z)/14:1(9Z)/20:5(5Z,8Z,11Z,14Z,17Z)) + Coenzyme A; enzyme: Diacylglycerol O-acyltransferase

## Proteins
Glycerol-3-phosphate dehydrogenase [NAD(+)], cytoplasmic (GPD1, Q5EA88)

## Metabolites
Adrenoyl-CoA; Coenzyme A; DG(22:4(7Z,10Z,13Z,16Z)/14:1(9Z)/0:0); Dihydroxyacetone phosphate; Eicosapentaenoyl-CoA; Glycerol 3-phosphate; Hydrogen Ion; LysoPA(22:4(7Z,10Z,13Z,16Z)/0:0); Myristoleoyl-CoA; NAD; NADH; PA(22:4(7Z,10Z,13Z,16Z)/14:1(9Z)); Phosphate; TG(22:4(7Z,10Z,13Z,16Z)/14:1(9Z)/20:5(5Z,8Z,11Z,14Z,17Z)); Water